# Arginine and proline metabolism - Amycolatopsis sp. AA4
KEGG pathway amyc00330
Organism: Amycolatopsis sp. AA4 (Prokaryotes > Bacteria > Actinomycetota > Amycolatopsis)
Genes are placed on KEGG's reference pathway by orthology. The organism may not use every step.
Class: Metabolism > Amino acid metabolism

[Proline metabolism (module M00972, complete in this genome)]
(1) L-Ornithine <=> L-Glutamate 5-semialdehyde. L-Ornithine + 2-Oxoglutarate <=> L-Glutamate 5-semialdehyde + L-Glutamate (R00667, EC 2.6.1.13). Catalysed by ornithine--oxo-acid transaminase: rocD (CU254_11250).
(2) L-Glutamate 5-semialdehyde <=> (S)-1-Pyrroline-5-carboxylate. L-Glutamate 5-semialdehyde <=> (S)-1-Pyrroline-5-carboxylate + H2O (R03314). Non-enzymatic.
(3) (S)-1-Pyrroline-5-carboxylate <=> L-Proline. L-Proline + NAD+ <=> (S)-1-Pyrroline-5-carboxylate + NADH + H+ (R01248, EC 1.5.1.2). Catalysed by pyrroline-5-carboxylate reductase: proC (CU254_01075). Alternatively: L-Proline + NADP+ <=> (S)-1-Pyrroline-5-carboxylate + NADPH + H+ (R01251, EC 1.5.1.2). Catalysed by pyrroline-5-carboxylate reductase: proC.
(4) L-Proline => (S)-1-Pyrroline-5-carboxylate. L-Proline + Quinone <=> (S)-1-Pyrroline-5-carboxylate + Hydroquinone (R01253, EC 1.5.5.2). Catalysed by proline dehydrogenase: CU254_11175.

[Polyamine biosynthesis, arginine => ornithine => putrescine (module M00134, complete in this genome)]
(1) L-Arginine => L-Ornithine. L-Arginine + H2O <=> L-Ornithine + Urea (R00551, EC 3.5.3.1). Catalysed by arginase: CU254_07200, CU254_13195. Alternatively: L-Arginine + 2 H2O <=> L-Ornithine + CO2 + 2 Ammonia (R13308, EC 3.5.3.27). Catalysed by arginine dihydrolase: CU254_01455.
(2) L-Ornithine => Putrescine. L-Ornithine <=> Putrescine + CO2 (R00670, EC 4.1.1.17). Catalysed by ornithine decarboxylase: speD (CU254_05670).

[Proline biosynthesis, glutamate => proline (module M00015, complete in this genome)]
(1) L-Glutamate => L-Glutamyl 5-phosphate. ATP + L-Glutamate <=> ADP + L-Glutamyl 5-phosphate (R00239, EC 2.7.2.11). Catalysed by glutamate 5-kinase: CU254_26855.
(2) L-Glutamyl 5-phosphate => L-Glutamate 5-semialdehyde. L-Glutamate 5-semialdehyde + Orthophosphate + NADP+ <=> L-Glutamyl 5-phosphate + NADPH + H+ (R03313, EC 1.2.1.41). Catalysed by glutamate-5-semialdehyde dehydrogenase: CU254_28630.
(3) L-Glutamate 5-semialdehyde <=> (S)-1-Pyrroline-5-carboxylate. L-Glutamate 5-semialdehyde <=> (S)-1-Pyrroline-5-carboxylate + H2O (R03314). Non-enzymatic.
(4) (S)-1-Pyrroline-5-carboxylate <=> L-Proline. Reaction R01251 (proC), as in step 3 of module M00972.

[GABA biosynthesis, eukaryotes, putrescine => GABA (module M00135, complete in this genome)]
(1) Putrescine => N-Acetylputrescine. Reaction R01156. No gene is listed for this step.
(2) N-Acetylputrescine => N4-Acetylaminobutanal. N-Acetylputrescine + H2O + Oxygen <=> N4-Acetylaminobutanal + Ammonia + Hydrogen peroxide (R04025, EC 1.4.3.4). Catalysed by monoamine oxidase: CU254_12940.
(3) N4-Acetylaminobutanal => 4-Acetamidobutanoate. N4-Acetylaminobutanal + NAD+ + H2O <=> 4-Acetamidobutanoate + NADH + H+ (R05050, EC 1.2.1.3). Catalysed by aldehyde dehydrogenase (NAD+): CU254_02975, CU254_22060.
(4) 4-Acetamidobutanoate => 4-Aminobutanoate. Reaction R01987. No gene is listed for this step.

[Further reactions]
  S-Adenosylmethioninamine + Putrescine => Spermidine. S-Adenosylmethioninamine + Putrescine <=> 5'-Methylthioadenosine + Spermidine (R01920, EC 2.5.1.16). Catalysed by spermidine synthase: CU254_05675.
  gamma-Glutamyl-gamma-aminobutyraldehyde => 4-(L-gamma-Glutamylamino)butanoate. gamma-Glutamyl-gamma-aminobutyraldehyde + NAD+ + H2O <=> 4-(L-gamma-Glutamylamino)butanoate + NADH + H+ (R07417, EC 1.2.1.99). Catalysed by 4-(gamma-glutamylamino)butanal dehydrogenase: CU254_19970.
  gamma-Glutamyl-gamma-aminobutyraldehyde => 4-(L-gamma-Glutamylamino)butanoate. gamma-Glutamyl-gamma-aminobutyraldehyde + NADP+ + H2O <=> 4-(L-gamma-Glutamylamino)butanoate + NADPH + H+ (R07418, EC 1.2.1.99). Catalysed by 4-(gamma-glutamylamino)butanal dehydrogenase: CU254_19970.
  L-Glutamate 5-semialdehyde => L-Glutamate. L-Glutamate 5-semialdehyde + NADP+ + H2O <=> L-Glutamate + NADPH + H+ (R13148, EC 1.2.1.88). Catalysed by 1-pyrroline-5-carboxylate dehydrogenase: pruA (CU254_11170).
  4-Guanidinobutanamide => 4-Guanidinobutanoate. 4-Guanidinobutanamide + H2O <=> 4-Guanidinobutanoate + Ammonia (R03180, EC 3.5.1.4). Catalysed by amidase: CU254_33115, CU254_18375, CU254_18735, CU254_20420, CU254_20700, CU254_25755, amiE (CU254_27855), CU254_33360, CU254_04475, CU254_12575, CU254_00805.
  4-Aminobutyraldehyde => 4-Aminobutanoate. 4-Aminobutyraldehyde + NADP+ + H2O <=> 4-Aminobutanoate + NADPH + H+ (R01986, EC 1.2.1.3). Catalysed by aldehyde dehydrogenase (NAD+): CU254_02975, CU254_22060.
  4-Aminobutyraldehyde => 4-Aminobutanoate. 4-Aminobutyraldehyde + NAD+ + H2O <=> 4-Aminobutanoate + NADH + H+ (R02549, EC 1.2.1.3). Catalysed by aldehyde dehydrogenase (NAD+): CU254_02975, CU254_22060.
  Putrescine => N-Acetylputrescine. Acetyl-CoA + Putrescine <=> CoA + N-Acetylputrescine (R01154, EC 2.3.1.57). Catalysed by diamine N-acetyltransferase: CU254_08915, CU254_08920, CU254_41465.
  Creatinine => N-Methylhydantoin. Creatinine + H2O <=> N-Methylhydantoin + Ammonia (R02922, EC 3.5.4.21). Catalysed by cytosine/creatinine deaminase: CU254_12065.
  N-Methylhydantoin <=> N-Carbamoylsarcosine. ATP + N-Methylhydantoin + 2 H2O <=> ADP + Orthophosphate + N-Carbamoylsarcosine (R03187, EC 3.5.2.14). Catalysed by N-methylhydantoinase A: CU254_18615, CU254_20825, CU254_29380; N-methylhydantoinase B: CU254_20820, CU254_29385.
  L-Glutamate 5-semialdehyde => L-Glutamate. L-Glutamate 5-semialdehyde + NAD+ + H2O <=> L-Glutamate + NADH + H+ (R00245, EC 1.2.1.88). Catalysed by 1-pyrroline-5-carboxylate dehydrogenase: pruA.
  (S)-1-Pyrroline-5-carboxylate => L-Glutamate. (S)-1-Pyrroline-5-carboxylate + NAD+ + 2 H2O <=> L-Glutamate + NADH + H+ (R00707, EC 1.2.1.88). Catalysed by 1-pyrroline-5-carboxylate dehydrogenase: pruA.
  L-1-Pyrroline-3-hydroxy-5-carboxylate => Hydroxyproline. Hydroxyproline + NAD+ <=> L-1-Pyrroline-3-hydroxy-5-carboxylate + NADH + H+ (R03291, EC 1.5.1.2). Catalysed by pyrroline-5-carboxylate reductase: proC.
  L-1-Pyrroline-3-hydroxy-5-carboxylate => Hydroxyproline. Hydroxyproline + NADP+ <=> L-1-Pyrroline-3-hydroxy-5-carboxylate + NADPH + H+ (R03293, EC 1.5.1.2). Catalysed by pyrroline-5-carboxylate reductase: proC.
  L-4-Hydroxyglutamate semialdehyde => L-erythro-4-Hydroxyglutamate. L-erythro-4-Hydroxyglutamate + NADH + H+ <=> L-4-Hydroxyglutamate semialdehyde + NAD+ + H2O (R05051, EC 1.2.1.88). Catalysed by 1-pyrroline-5-carboxylate dehydrogenase: pruA.
  L-erythro-4-Hydroxyglutamate => (4R)-4-Hydroxy-2-oxoglutarate. L-erythro-4-Hydroxyglutamate + 2-Oxoglutarate <=> (4R)-4-Hydroxy-2-oxoglutarate + L-Glutamate (R05052, EC 2.6.1.1). Catalysed by aspartate aminotransferase: CU254_42120.
  L-1-Pyrroline-3-hydroxy-5-carboxylate => L-erythro-4-Hydroxyglutamate. L-1-Pyrroline-3-hydroxy-5-carboxylate + NAD+ + 2 H2O <=> L-erythro-4-Hydroxyglutamate + NADH + H+ (R04444, EC 1.2.1.88). Catalysed by 1-pyrroline-5-carboxylate dehydrogenase: pruA.
  L-1-Pyrroline-3-hydroxy-5-carboxylate => L-erythro-4-Hydroxyglutamate. L-1-Pyrroline-3-hydroxy-5-carboxylate + NADP+ + 2 H2O <=> L-erythro-4-Hydroxyglutamate + NADPH + H+ (R04445, EC 1.2.1.88). Catalysed by 1-pyrroline-5-carboxylate dehydrogenase: pruA.
  Peptide => L-Proline. Peptide + H2O <=> L-Proline + Peptide (R00135, EC 3.4.11.5). Catalysed by proline iminopeptidase: pip (CU254_17930), pip (CU254_20035), pip (CU254_28080), pip (CU254_04400).

[Other genes on the map]
  speB (CU254_10985): agmatinase [K25365; EC 3.5.3.7, 3.5.3.10]

[Compounds on the reference map, across all species]
Peptide; S-Adenosyl-L-methionine; Pyruvate; L-Glutamate; Glyoxylate; L-Arginine; L-Ornithine; Urea; Putrescine; L-Proline; Agmatine; Sarcosine; p-Coumaroyl-CoA; Creatine; Spermidine; 4-Aminobutanoate; Feruloyl-CoA; 5-Aminopentanoate; N-Carbamoylputrescine; L-Aspartate 4-semialdehyde; Nitric oxide; 4-Aminobutyraldehyde; Guanidinoacetate; Spermine; D-Proline; Creatinine; Homocarnosine; 1,3-Diaminopropane; 4-Guanidinobutanoate; N-Carbamoylsarcosine; 5-Amino-2-oxopentanoic acid; S-Adenosylmethioninamine; Hydroxyproline; L-Glutamate 5-semialdehyde; N-Acetyl-L-glutamate 5-semialdehyde; Nopaline; Phosphocreatine; N-Methylhydantoin; 4-Guanidinobutanal; N-Acetylputrescine; 4-Acetamidobutanoate; 4-Guanidinobutanamide; Phosphoguanidinoacetate; L-Glutamyl 5-phosphate; N2-Succinyl-L-arginine; Norspermidine; N2-Succinyl-L-ornithine; 1-Pyrroline-2-carboxylate; 5-Guanidino-2-oxopentanoate; (S)-1-Pyrroline-5-carboxylate; Octopine; L-1-Pyrroline-3-hydroxy-5-carboxylate; trans-3-Hydroxy-L-proline; N-Succinyl-L-glutamate; N-Succinyl-L-glutamate 5-semialdehyde; N(omega)-Hydroxyarginine; N4-Acetylaminobutanal; L-4-Hydroxyglutamate semialdehyde; L-Arginine phosphate; (4R)-4-Hydroxy-2-oxoglutarate; L-erythro-4-Hydroxyglutamate; Feruloylputrescine; gamma-L-Glutamylputrescine; gamma-Glutamyl-gamma-aminobutyraldehyde; 4-(L-gamma-Glutamylamino)butanoate; Carboxyspermidine; Carboxynorspermidine; p-Coumaroylputrescine; cis-3-Hydroxy-L-proline

[Modules complete in this genome]
  Polyamine biosynthesis, arginine => ornithine => putrescine (M00134)
  GABA biosynthesis, eukaryotes, putrescine => GABA (M00135)
  Proline biosynthesis, glutamate => proline (M00015)
  Proline degradation, proline => glutamate (M00970)
  Proline metabolism (M00972)

[Related pathways]
  Citrate cycle (TCA cycle); Arginine biosynthesis; Alanine, aspartate and glutamate metabolism; Glycine, serine and threonine metabolism; Cysteine and methionine metabolism; Lysine degradation; beta-Alanine metabolism; D-Amino acid metabolism; Glutathione metabolism; Glyoxylate and dicarboxylate metabolism; Butanoate metabolism; Pantothenate and CoA biosynthesis
